A KEGG organism pathway
Organism: Methanobacterium sp. ERen5 (Prokaryotes > Archaea > Methanobacteriota > Methanobacterium)
Projected from a reference pathway through KEGG orthologs, so not all of it need apply to this organism.

Reaction sequence 1 (genes listed for only part of it):
Step 1: Uroporphyrinogen III => Precorrin 2. 2 S-Adenosyl-L-methionine + Uroporphyrinogen III <=> 2 S-Adenosyl-L-homocysteine + Precorrin 2 (R03194, EC 2.1.1.107). Catalysed by uroporphyrin-III C-methyltransferase: cobA (NKF70_09405).
Step 2: Precorrin 2 => Sirohydrochlorin. Precorrin 2 + NAD+ <=> Sirohydrochlorin + NADH + H+ (R03947, EC 1.3.1.76). Catalysed by precorrin-2 dehydrogenase: NKF70_07660.
Step 3: Sirohydrochlorin => Cobalt-sirohydrochlorin. Sirohydrochlorin + Cobalt ion <=> Cobalt-sirohydrochlorin + 2 H+ (R05807, EC 4.99.1.3). Catalysed by sirohydrochlorin cobalto/nickelchelatase: cfbA (NKF70_06155).
Step 4: Cobalt-sirohydrochlorin => Cobalt-factor III. Cobalt-sirohydrochlorin + S-Adenosyl-L-methionine <=> Cobalt-factor III + S-Adenosyl-L-homocysteine (R05808, EC 2.1.1.151). Catalysed by precorrin-2/cobalt-factor-2 C20-methyltransferase: cobI (NKF70_06360).
Step 5: Cobalt-factor III => Cobalt-precorrin 4. S-Adenosyl-L-methionine + Cobalt-factor III + Reduced acceptor <=> S-Adenosyl-L-homocysteine + Cobalt-precorrin 4 + Acceptor (R11580, EC 2.1.1.272). Catalysed by precorrin-3B C17-methyltransferase / cobalt-factor III methyltransferase: cobJ (NKF70_06450).
Step 6: Cobalt-precorrin 4 => Cobalt-precorrin 5A. Cobalt-precorrin 4 + S-Adenosyl-L-methionine <=> Cobalt-precorrin 5A + S-Adenosyl-L-homocysteine (R05810, EC 2.1.1.271). Catalysed by precorrin-4/cobalt-precorrin-4 C11-methyltransferase: cobM (NKF70_02370).
Step 7: Cobalt-precorrin 5A => Cobalt-precorrin 5B. Cobalt-precorrin 5A + H2O <=> Cobalt-precorrin 5B + Acetaldehyde (R07772, EC 3.7.1.12). Catalysed by cobalt-precorrin 5A hydrolase: NKF70_06490.
Step 8: Cobalt-precorrin 5B => Cobalt-precorrin 6. Cobalt-precorrin 5B + S-Adenosyl-L-methionine <=> Cobalt-precorrin 6 + S-Adenosyl-L-homocysteine (R07773, EC 2.1.1.195). Catalysed by cobalt-precorrin-5B (C1)-methyltransferase: cbiD (NKF70_10625).
Step 9: Cobalt-precorrin 6 => Cobalt-dihydro-precorrin 6. Cobalt-precorrin 6 + NADH + H+ <=> Cobalt-dihydro-precorrin 6 + NAD+ (R05812, EC 1.3.1.106). Catalysed by precorrin-6A/cobalt-precorrin-6A reductase: cobK (NKF70_08985).
Step 10: Cobalt-dihydro-precorrin 6 => Cobalt-precorrin 7. Cobalt-dihydro-precorrin 6 + S-Adenosyl-L-methionine <=> Cobalt-precorrin 7 + S-Adenosyl-L-homocysteine + CO2 (R07774, EC 2.1.1.196). Catalysed by cobalt-precorrin-6B (C15)-methyltransferase: cbiT (NKF70_01510).
Step 11: Cobalt-precorrin 7 => Cobalt-precorrin 8. Cobalt-precorrin 7 + S-Adenosyl-L-methionine <=> Cobalt-precorrin 8 + S-Adenosyl-L-homocysteine (R07775, EC 2.1.1.289). Catalysed by cobalt-precorrin-7 (C5)-methyltransferase: cbiE (NKF70_07075).
Step 12: Cobalt-precorrin 8 <=> Cobyrinate (R05814, EC 5.4.99.60). Catalysed by precorrin-8X/cobalt-precorrin-8 methylmutase: NKF70_09310.
Step 13: Cobyrinate => Cob(II)yrinate a,c diamide. Reaction R05815. No gene is listed for this step.

Reaction sequence 2 (genes listed for only part of it):
Step 1: Uroporphyrinogen III => Precorrin 2. Reaction R03194 (cobA), as in step 1 of reaction sequence 1.
Step 2: Precorrin 2 => Precorrin 3A. S-Adenosyl-L-methionine + Precorrin 2 <=> S-Adenosyl-L-homocysteine + Precorrin 3A + H+ (R03948, EC 2.1.1.130). Catalysed by precorrin-2/cobalt-factor-2 C20-methyltransferase: cobI.
Step 3: Precorrin 3A => Precorrin 3B. Reaction R05217. No gene is listed for this step.
Step 4: Precorrin 3B => Precorrin 4. S-Adenosyl-L-methionine + Precorrin 3B <=> S-Adenosyl-L-homocysteine + Precorrin 4 (R05180, EC 2.1.1.131). Catalysed by precorrin-3B C17-methyltransferase / cobalt-factor III methyltransferase: cobJ.
Step 5: Precorrin 4 => Precorrin 5. S-Adenosyl-L-methionine + Precorrin 4 <=> S-Adenosyl-L-homocysteine + Precorrin 5 (R05181, EC 2.1.1.133). Catalysed by precorrin-4/cobalt-precorrin-4 C11-methyltransferase: cobM.
Step 6: Precorrin 5 => Precorrin 6X. Reaction R05219. No gene is listed for this step.
Step 7: Precorrin 6X => Precorrin 6Y. Precorrin 6Y + NADP+ <=> Precorrin 6X + NADPH + H+ (R05150, EC 1.3.1.54). Catalysed by precorrin-6A/cobalt-precorrin-6A reductase: cobK.
Step 8: Precorrin 6Y => Precorrin 8X. Reaction R05149. No gene is listed for this step.
Step 9: Precorrin 8X <=> Hydrogenobyrinate (R05177, EC 5.4.99.61). Catalysed by precorrin-8X/cobalt-precorrin-8 methylmutase: NKF70_09310.
Step 10: Hydrogenobyrinate => Hydrogenobyrinate a,c diamide. Reaction R05224. No gene is listed for this step.
Step 11: Hydrogenobyrinate a,c diamide => Cob(II)yrinate a,c diamide. Hydrogenobyrinate a,c diamide + Cobalt ion + ATP + H2O <=> Cob(II)yrinate a,c diamide + Orthophosphate + ADP + H+ (R05227, EC 6.6.1.2). Catalysed by cobaltochelatase CobN: NKF70_08480.

Reaction sequence 3 (genes listed for only part of it):
Step 1: L-Glutamate => L-Glutamyl-tRNA(Glu). tRNA(Glu) + L-Glutamate + ATP <=> L-Glutamyl-tRNA(Glu) + Diphosphate + AMP (R05578, EC 6.1.1.17). Catalysed by glutamyl-tRNA synthetase: NKF70_02475.
Step 2: L-Glutamyl-tRNA(Glu) => (S)-4-Amino-5-oxopentanoate. Reaction R04109. No gene is listed for this step.
Step 3: (S)-4-Amino-5-oxopentanoate => 5-Aminolevulinate. 5-Aminolevulinate <=> (S)-4-Amino-5-oxopentanoate (R02272, EC 5.4.3.8). Catalysed by glutamate-1-semialdehyde 2,1-aminomutase: hemL (NKF70_09320).
Step 4: 5-Aminolevulinate => Porphobilinogen. 2 5-Aminolevulinate <=> Porphobilinogen + 2 H2O (R00036, EC 4.2.1.24). Catalysed by porphobilinogen synthase: hemB (NKF70_00910).
Step 5: Porphobilinogen => Hydroxymethylbilane. 4 Porphobilinogen + H2O <=> Hydroxymethylbilane + 4 Ammonia (R00084, EC 2.5.1.61). Catalysed by hydroxymethylbilane synthase: hemC (NKF70_08190).
Step 6: Hydroxymethylbilane => Uroporphyrinogen III. Reaction R03165. No gene is listed for this step.
Step 7: Uroporphyrinogen III => Coproporphyrinogen III. Reaction R03197. No gene is listed for this step.
Step 8: Coproporphyrinogen III => Protoporphyrinogen IX. Reaction R03220 or R06895. No gene is listed for this step.
Step 9: Protoporphyrinogen IX => Protoporphyrin. Protoporphyrinogen IX + 3 Quinone <=> Protoporphyrin + 3 Hydroquinone (R09489, EC 1.3.5.3). Catalysed by menaquinone-dependent protoporphyrinogen oxidase: NKF70_02445.
Step 10: Protoporphyrin => Heme. Reaction R00310. No gene is listed for this step.

Reaction sequence 4 (genes listed for only part of it):
Step 1: Sirohydrochlorin => Nickel-sirohydrochlorin. Sirohydrochlorin + Nickel(2+) <=> Nickel-sirohydrochlorin + 2 H+ (R11626, EC 4.99.1.11). Catalysed by sirohydrochlorin cobalto/nickelchelatase: cfbA.
Step 2: Nickel-sirohydrochlorin => Nickel-sirohydrochlorin a,c-diamide. Reaction R11627. No gene is listed for this step.
Step 3: Nickel-sirohydrochlorin a,c-diamide => 15,17(3)-Seco-F430-17(3)-acid. ATP + Nickel-sirohydrochlorin a,c-diamide + 3 Reduced acceptor + H2O <=> ADP + Orthophosphate + 15,17(3)-Seco-F430-17(3)-acid + 3 Acceptor (R11628, EC 6.3.3.7). Catalysed by Ni-sirohydrochlorin a,c-diamide reductive cyclase subunit CfbD: cfbD (NKF70_06990).
Step 4: 15,17(3)-Seco-F430-17(3)-acid => Coenzyme F430. 15,17(3)-Seco-F430-17(3)-acid + ATP <=> Coenzyme F430 + ADP + Orthophosphate (R11629, EC 6.4.1.9). Catalysed by coenzyme F430 synthetase: cfbE (NKF70_08185).

Further reactions:
  Adenosyl cobyrinate a,c diamide => Adenosyl cobyrinate hexaamide. Adenosyl cobyrinate a,c diamide + 4 L-Glutamine + 4 ATP + 4 H2O <=> Adenosyl cobyrinate hexaamide + 4 L-Glutamate + 4 Orthophosphate + 4 ADP (R05225, EC 6.3.5.10). Catalysed by adenosylcobyric acid synthase: cobQ (NKF70_09090).
  Adenosyl cobyrinate hexaamide => Adenosyl cobinamide. ATP + Adenosyl cobyrinate hexaamide + (R)-1-Aminopropan-2-ol <=> ADP + Orthophosphate + Adenosyl cobinamide (R07302, EC 6.3.1.10). Catalysed by adenosylcobinamide-phosphate synthase: NKF70_06495.
  Adenosyl cobyrinate hexaamide => Adenosyl cobinamide phosphate. Adenosyl cobyrinate hexaamide + D-1-Aminopropan-2-ol O-phosphate + ATP <=> Adenosyl cobinamide phosphate + ADP + Orthophosphate (R06529, EC 6.3.1.10). Catalysed by adenosylcobinamide-phosphate synthase: NKF70_06495.
  Adenosyl cobinamide phosphate => Adenosine-GDP-cobinamide. Adenosyl cobinamide phosphate + GTP <=> Adenosine-GDP-cobinamide + Diphosphate (R05222, EC 2.7.7.62). Catalysed by adenosylcobinamide-phosphate guanylyltransferase: NKF70_05175.
  Protoporphyrin => Magnesium protoporphyrin. ATP + Protoporphyrin + Magnesium cation + H2O <=> ADP + Orthophosphate + Magnesium protoporphyrin + 2 H+ (R03877, EC 6.6.1.1). Catalysed by magnesium chelatase subunit D: NKF70_08745; magnesium chelatase subunit I: NKF70_08735.
  Fe2+ => Fe3+. Oxygen + 4 Fe2+ + 4 H+ <=> 4 Fe3+ + 2 H2O (R00078, EC 1.16.3.1). Catalysed by bacterioferritin: NKF70_13520.

Name of this pathway: Porphyrin metabolism - Methanobacterium sp. ERen5
KEGG pathway meer00860
Class: Metabolism > Metabolism of cofactors and vitamins

Porphyrins are a group of chemical compounds with the backbone ring structure consisting of four linked pyrrole units. Metal complexes of porphyrins, as well as those of corrinoids with the one-carbon shorter ring structure, play important biological roles. They include iron-containing heme, magnesium-containing chlorophyll, nickel-containing coenzyme F430 and cobalt-containing cobamide (such as vitamin B12 coenzyme) as shown in this map.
